Lysine biosynthesis in Desulfarculus baarsii (strain ATCC 33931 / DSM 2075 / VKM B-1802 / 2st14)
Subsystem of Path2Models BMID000000141744, a genome-scale metabolic model of Desulfarculus baarsii (strain ATCC 33931 / DSM 2075 / VKM B-1802 / 2st14). It holds 16 reactions and 23 genes.
The model assigns no subsystems; reactions are grouped by the KEGG pathway of their KEGG reaction, so a group may be only a fragment of its pathway. Arrows are two-way because the pipeline did not curate directions.

1. ATP:L-aspartate 4-phosphotransferase (MNXR861_i), EC 2.7.2.4
   ATP + L-aspartate(1-) ⇌ 4-phosphonato-L-aspartic acid(2-) + ADP  (intracellular)
   Genes: Deba_0944 or MetaCyc_GH2J_962_MONOMER

2. L-Aspartate-4-semialdehyde:NADP+ oxidoreductase (phosphorylating) (MNXR832_i), EC 1.2.1.11
   H(+) + 4-phosphonato-L-aspartic acid(2-) + NADPH ⇌ L-aspartate 4-semialdehyde + NADP(+) + phosphate  (intracellular)
   Genes: Deba_0754 or MetaCyc_GH2J_769_MONOMER

3. L-Homoserine:NAD+ oxidoreductase (MNXR3044_i), EC 1.1.1.3
   H(+) + NADH(2-) + L-aspartate 4-semialdehyde ⇌ L-homoserine zwitterion + NAD(+)  (intracellular)
   Genes: Deba_1382

4. L-homoserine:NADP+ oxidoreductase (MNXR3045_i), EC 1.1.1.3
   H(+) + L-aspartate 4-semialdehyde + NADPH ⇌ L-homoserine zwitterion + NADP(+)  (intracellular)
   Genes: Deba_1382 or MetaCyc_GH2J_1406_MONOMER

5. 2,3,4,5-Tetrahydrodipicolinate:NADP+ oxidoreductase (MNXR1556_i), EC 1.3.1.26
   H(+) + NADPH + (S)-2,3-dihydrodipicolinate ⇌ (S)-2,3,4,5-tetrahydrodipicolinate(2-) + NADP(+)  (intracellular)
   Genes: Deba_1875

6. LL-2,6-diaminoheptanedioate:2-oxoglutarate aminotransferase (MNXR33992_i), EC 2.6.1.83
   H(+) + H2O + (S)-2,3,4,5-tetrahydrodipicolinate(2-) + L-glutamate ⇌ 2-oxoglutarate + (2S,6S)-2,6-diaminopimelic acid dizwitterion  (intracellular)
   Genes: Deba_1873 or MetaCyc_GH2J_1907_MONOMER

7. N-Succinyl-LL-2,6-diaminoheptanedioate amidohydrolase (MNXR4792_i), EC 3.5.1.18
   succinate(2-) + (2S,6S)-2,6-diaminopimelic acid dizwitterion ⇌ N-(3-carboxylatopropionyl)-LL-2,6-diaminopimelate(2-) + H2O  (intracellular)
   Genes: Deba_0572 or Deba_1163

8. N-Succinyl-L-2,6-diaminoheptanedioate:2-oxoglutarate amino-transferase (MNXR32377_i), EC 2.6.1.17
   L-2-succinylamino-6-oxoheptanedioate(3-) + L-glutamate ⇌ N-(3-carboxylatopropionyl)-LL-2,6-diaminopimelate(2-) + 2-oxoglutarate  (intracellular)
   Genes: Deba_1883

9. LL-2,6-Diaminoheptanedioate 2-epimerase (MNXR1432_i), EC 5.1.1.7
   (2S,6S)-2,6-diaminopimelic acid dizwitterion ⇌ meso-2,6-diaminopimelic acid dizwitterion  (intracellular)
   Genes: Deba_1877 or MetaCyc_GH2J_1911_MONOMER

10. meso-2,6-diaminoheptanedioate carboxy-lyase (L-lysine-forming) (MNXR1430_i), EC 4.1.1.20
   H(+) + meso-2,6-diaminopimelic acid dizwitterion ⇌ CO(2) + L-lysinium(1+)  (intracellular)
   Genes: Deba_1878 or MetaCyc_GH2J_1912_MONOMER

11. UDP-N-acetylmuramoyl-L-alanyl-D-glutamate:(L)-meso-2,6-diaminoheptanedioate gamma-ligase (ADP-forming) (MNXR5186_i), EC 6.3.2.13
   H(+) + UDP-N-acetylmuramoyl-L-alanyl-D-gamma-glutamyl-meso-2,6-diaminoheptanedioate(4-) + ADP + phosphate ⇌ ATP + meso-2,6-diaminopimelic acid dizwitterion + UDP-N-acetylmuramoyl-L-alanyl-D-glutamate(4-)  (intracellular)
   Genes: Deba_2788 or MetaCyc_GH2J_2828_MONOMER

12. 2,3,4,5-Tetrahydrodipicolinate:NAD+ oxidoreductase (MNXR15595_i), EC 1.3.1.26
   H(+) + NADH(2-) + (S)-2,3-dihydrodipicolinate ⇌ (S)-2,3,4,5-tetrahydrodipicolinate(2-) + NAD(+)  (intracellular)
   Genes: Deba_1875

13. R04336 (MNXR15641_i), EC 3.5.99.-
   H(+) + H2O + (S)-2,3,4,5-tetrahydrodipicolinate(2-) ⇌ (S)-2-amino-6-oxopimelate  (intracellular)

14. L-aspartate-4-semialdehyde hydro-lyase [adding pyruvate and cyclizing; (2S,4S)-4-hydroxy-2,3,4,5-tetrahydrodipicolinate-forming] (MNXR61396_i), EC 4.3.3.-, 4.3.3.7
   pyruvate + L-aspartate 4-semialdehyde ⇌ H(+) + H2O + (4S)-4-hydroxy-2,3,4,5-tetrahydro-(2S)-dipicolinate  (intracellular)
   Genes: Deba_1876 or MetaCyc_GH2J_1910_MONOMER

15. UDP-N-acetylmuramoyl-L-alanyl-D-glutamyl-meso-2,6-diaminoheptanedioate:D-alanyl-D-alanine ligase(ADP-forming) (MNXR5251_i), EC 6.3.2.10, 6.3.2.15
   H(+) + UDP-N-acetylmuramoyl-L-alanyl-D-glutamyl-6-carboxy-L-lysyl-D-alanyl-D-alanine + ADP + phosphate ⇌ UDP-N-acetylmuramoyl-L-alanyl-D-gamma-glutamyl-meso-2,6-diaminoheptanedioate(4-) + ATP + D-alanyl-D-alanine  (intracellular)
   Genes: Deba_2789 or MetaCyc_GH2J_2829_MONOMER

16. 2-Hydroxybutane-1,2,4-tricarboxylate hydro-lyase (MNXR3441_i), EC 4.2.1.114, 4.2.1.36, 4.2.1.79
   H2O + but-1-ene-1,2,4-tricarboxylate ⇌ (2R)-homocitrate  (intracellular)
   Genes: Deba_2192